blankName (saracardoso/Metabolic_Models): Protein assembly
Organism: Homo sapiens
24 reactions and 13 genes.

reaction | equation | compartment | EC | gene rule | PMID
MAR05151 | 1827 ATP + 13 glycyl-tRNA(gly) + 1828 H2O + 63 L-alanyl-tRNA(ala) + 27 L-arginyl-tRNA(arg) + 17 L-asparaginyl-tRNA(asn) + 36 L-aspartyl-tRNA(asp) + 35 L-cysteinyl-tRNA(cys) + 20 L-glutaminyl-tRNA(gln) + 62 L-glutamyl-tRNA(glu) + 16 L-histidyl-tRNA(his) + 9 L-isoleucyl-tRNA(ile) + 64 L-leucyl-tRNA(leu) + 60 L-lysyl-tRNA(lys) + 7 L-methionyl-tRNA(met) + 35 L-phenylalanyl-tRNA(phe) + 24 L-prolyl-tRNA(pro) + 28 L-seryl-tRNA(ser) + 29 L-threonyl-tRNA(thr) + 2 L-tryptophanyl-tRNA(trp) + 19 L-tyrosyl-tRNA(tyr) + 43 L-valyl-tRNA(val) -> 1827 ADP + albumin + 2425 H+ + 1827 Pi + 63 tRNA(ala) + 27 tRNA(arg) + 17 tRNA(asn) + 36 tRNA(asp) + 35 tRNA(cys) + 20 tRNA(gln) + 62 tRNA(glu) + 13 tRNA(gly) + 16 tRNA(his) + 9 tRNA(ile) + 64 tRNA(leu) + 60 tRNA(lys) + 7 tRNA(met) + 35 tRNA(phe) + 24 tRNA(pro) + 28 tRNA(ser) + 29 tRNA(thr) + 2 tRNA(trp) + 19 tRNA(tyr) + 43 tRNA(val) | cytosol | - | ALB | - Closed in the default model.
MAR05152 | 1269 ATP + 16 glycyl-tRNA(gly) + 1270 H2O + 34 L-alanyl-tRNA(ala) + 16 L-arginyl-tRNA(arg) + 19 L-asparaginyl-tRNA(asn) + 25 L-aspartyl-tRNA(asp) + 3 L-cysteinyl-tRNA(cys) + 17 L-glutaminyl-tRNA(gln) + 29 L-glutamyl-tRNA(glu) + 9 L-histidyl-tRNA(his) + 20 L-isoleucyl-tRNA(ile) + 59 L-leucyl-tRNA(leu) + 26 L-lysyl-tRNA(lys) + 14 L-methionyl-tRNA(met) + 25 L-phenylalanyl-tRNA(phe) + 16 L-prolyl-tRNA(pro) + 30 L-seryl-tRNA(ser) + 29 L-threonyl-tRNA(thr) + 3 L-tryptophanyl-tRNA(trp) + 9 L-tyrosyl-tRNA(tyr) + 24 L-valyl-tRNA(val) -> 1269 ADP + antichymotrypsin + 1680 H+ + 1269 Pi + 34 tRNA(ala) + 16 tRNA(arg) + 19 tRNA(asn) + 25 tRNA(asp) + 3 tRNA(cys) + 17 tRNA(gln) + 29 tRNA(glu) + 16 tRNA(gly) + 9 tRNA(his) + 20 tRNA(ile) + 59 tRNA(leu) + 26 tRNA(lys) + 14 tRNA(met) + 25 tRNA(phe) + 16 tRNA(pro) + 30 tRNA(ser) + 29 tRNA(thr) + 3 tRNA(trp) + 9 tRNA(tyr) + 24 tRNA(val) | cytosol | - | SERPINA3 | - Closed in the default model.
MAR05153 | 1254 ATP + 24 glycyl-tRNA(gly) + 1255 H2O + 26 L-alanyl-tRNA(ala) + 7 L-arginyl-tRNA(arg) + 19 L-asparaginyl-tRNA(asn) + 24 L-aspartyl-tRNA(asp) + 3 L-cysteinyl-tRNA(cys) + 18 L-glutaminyl-tRNA(gln) + 32 L-glutamyl-tRNA(glu) + 13 L-histidyl-tRNA(his) + 20 L-isoleucyl-tRNA(ile) + 51 L-leucyl-tRNA(leu) + 34 L-lysyl-tRNA(lys) + 10 L-methionyl-tRNA(met) + 27 L-phenylalanyl-tRNA(phe) + 19 L-prolyl-tRNA(pro) + 25 L-seryl-tRNA(ser) + 30 L-threonyl-tRNA(thr) + 3 L-tryptophanyl-tRNA(trp) + 6 L-tyrosyl-tRNA(tyr) + 27 L-valyl-tRNA(val) -> 1254 ADP + antitrypsin + 1657 H+ + 1254 Pi + 26 tRNA(ala) + 7 tRNA(arg) + 19 tRNA(asn) + 24 tRNA(asp) + 3 tRNA(cys) + 18 tRNA(gln) + 32 tRNA(glu) + 24 tRNA(gly) + 13 tRNA(his) + 20 tRNA(ile) + 51 tRNA(leu) + 34 tRNA(lys) + 10 tRNA(met) + 27 tRNA(phe) + 19 tRNA(pro) + 25 tRNA(ser) + 30 tRNA(thr) + 3 tRNA(trp) + 6 tRNA(tyr) + 27 tRNA(val) | cytosol | - | SERPINA1 | -
MAR05154 | 13683 ATP + 207 glycyl-tRNA(gly) + 13684 H2O + 275 L-alanyl-tRNA(ala) + 150 L-arginyl-tRNA(arg) + 247 L-asparaginyl-tRNA(asn) + 233 L-aspartyl-tRNA(asp) + 25 L-cysteinyl-tRNA(cys) + 230 L-glutaminyl-tRNA(gln) + 298 L-glutamyl-tRNA(glu) + 115 L-histidyl-tRNA(his) + 285 L-isoleucyl-tRNA(ile) + 533 L-leucyl-tRNA(leu) + 357 L-lysyl-tRNA(lys) + 79 L-methionyl-tRNA(met) + 224 L-phenylalanyl-tRNA(phe) + 171 L-prolyl-tRNA(pro) + 392 L-seryl-tRNA(ser) + 300 L-threonyl-tRNA(thr) + 37 L-tryptophanyl-tRNA(trp) + 151 L-tyrosyl-tRNA(tyr) + 252 L-valyl-tRNA(val) -> 13683 ADP + apoB100 + 18220 H+ + 13683 Pi + 275 tRNA(ala) + 150 tRNA(arg) + 247 tRNA(asn) + 233 tRNA(asp) + 25 tRNA(cys) + 230 tRNA(gln) + 298 tRNA(glu) + 207 tRNA(gly) + 115 tRNA(his) + 285 tRNA(ile) + 533 tRNA(leu) + 357 tRNA(lys) + 79 tRNA(met) + 224 tRNA(phe) + 171 tRNA(pro) + 392 tRNA(ser) + 300 tRNA(thr) + 37 tRNA(trp) + 151 tRNA(tyr) + 252 tRNA(val) | cytosol | - | APOB | - Closed in the default model.
MAR05155 | 372 ATP + 6 glycyl-tRNA(gly) + 373 H2O + 11 L-alanyl-tRNA(ala) + 9 L-arginyl-tRNA(arg) + L-asparaginyl-tRNA(asn) + 8 L-aspartyl-tRNA(asp) + 2 L-cysteinyl-tRNA(cys) + 7 L-glutaminyl-tRNA(gln) + 5 L-glutamyl-tRNA(glu) + L-histidyl-tRNA(his) + 4 L-isoleucyl-tRNA(ile) + 20 L-leucyl-tRNA(leu) + 4 L-lysyl-tRNA(lys) + 5 L-methionyl-tRNA(met) + 3 L-phenylalanyl-tRNA(phe) + 9 L-prolyl-tRNA(pro) + 8 L-seryl-tRNA(ser) + 6 L-threonyl-tRNA(thr) + 4 L-tyrosyl-tRNA(tyr) + 11 L-valyl-tRNA(val) -> 372 ADP + apo-[ACP] + 496 H+ + 372 Pi + 11 tRNA(ala) + 9 tRNA(arg) + tRNA(asn) + 8 tRNA(asp) + 2 tRNA(cys) + 7 tRNA(gln) + 5 tRNA(glu) + 6 tRNA(gly) + tRNA(his) + 4 tRNA(ile) + 20 tRNA(leu) + 4 tRNA(lys) + 5 tRNA(met) + 3 tRNA(phe) + 9 tRNA(pro) + 8 tRNA(ser) + 6 tRNA(thr) + 4 tRNA(tyr) + 11 tRNA(val) | cytosol | - | - | - Closed in the default model.
MAR05156 | 261 ATP + 3 glycyl-tRNA(gly) + 262 H2O + 3 L-alanyl-tRNA(ala) + L-arginyl-tRNA(arg) + L-asparaginyl-tRNA(asn) + 13 L-aspartyl-tRNA(asp) + L-cysteinyl-tRNA(cys) + 3 L-glutaminyl-tRNA(gln) + 9 L-glutamyl-tRNA(glu) + L-histidyl-tRNA(his) + 8 L-isoleucyl-tRNA(ile) + 10 L-leucyl-tRNA(leu) + 7 L-lysyl-tRNA(lys) + 5 L-methionyl-tRNA(met) + 3 L-phenylalanyl-tRNA(phe) + 5 L-prolyl-tRNA(pro) + 3 L-seryl-tRNA(ser) + L-threonyl-tRNA(thr) + 4 L-tyrosyl-tRNA(tyr) + 6 L-valyl-tRNA(val) -> 261 ADP + 334 H+ + mitoApo-[ACP] + 261 Pi + 3 tRNA(ala) + tRNA(arg) + tRNA(asn) + 13 tRNA(asp) + tRNA(cys) + 3 tRNA(gln) + 9 tRNA(glu) + 3 tRNA(gly) + tRNA(his) + 8 tRNA(ile) + 10 tRNA(leu) + 7 tRNA(lys) + 5 tRNA(met) + 3 tRNA(phe) + 5 tRNA(pro) + 3 tRNA(ser) + tRNA(thr) + 4 tRNA(tyr) + 6 tRNA(val) | cytosol | - | - | - Closed in the default model.
MAR05157 | 249 ATP + 3 glycyl-tRNA(gly) + 250 H2O + 5 L-alanyl-tRNA(ala) + 4 L-arginyl-tRNA(arg) + L-asparaginyl-tRNA(asn) + 4 L-aspartyl-tRNA(asp) + 3 L-glutaminyl-tRNA(gln) + 8 L-glutamyl-tRNA(glu) + 4 L-isoleucyl-tRNA(ile) + 12 L-leucyl-tRNA(leu) + 9 L-lysyl-tRNA(lys) + 2 L-methionyl-tRNA(met) + 4 L-phenylalanyl-tRNA(phe) + 4 L-prolyl-tRNA(pro) + 9 L-seryl-tRNA(ser) + 3 L-threonyl-tRNA(thr) + L-tryptophanyl-tRNA(trp) + 7 L-valyl-tRNA(val) -> 249 ADP + apoC1 + 333 H+ + 249 Pi + 5 tRNA(ala) + 4 tRNA(arg) + tRNA(asn) + 4 tRNA(asp) + 3 tRNA(gln) + 8 tRNA(glu) + 3 tRNA(gly) + 4 tRNA(ile) + 12 tRNA(leu) + 9 tRNA(lys) + 2 tRNA(met) + 4 tRNA(phe) + 4 tRNA(pro) + 9 tRNA(ser) + 3 tRNA(thr) + tRNA(trp) + 7 tRNA(val) | cytosol | - | APOC1 | -
MAR05158 | 303 ATP + 5 glycyl-tRNA(gly) + 304 H2O + 7 L-alanyl-tRNA(ala) + 2 L-arginyl-tRNA(arg) + L-asparaginyl-tRNA(asn) + 4 L-aspartyl-tRNA(asp) + 8 L-glutaminyl-tRNA(gln) + 8 L-glutamyl-tRNA(glu) + L-isoleucyl-tRNA(ile) + 15 L-leucyl-tRNA(leu) + 6 L-lysyl-tRNA(lys) + 3 L-methionyl-tRNA(met) + 4 L-phenylalanyl-tRNA(phe) + 5 L-prolyl-tRNA(pro) + 9 L-seryl-tRNA(ser) + 10 L-threonyl-tRNA(thr) + L-tryptophanyl-tRNA(trp) + 5 L-tyrosyl-tRNA(tyr) + 7 L-valyl-tRNA(val) -> 303 ADP + apoC2 + 400 H+ + 303 Pi + 7 tRNA(ala) + 2 tRNA(arg) + tRNA(asn) + 4 tRNA(asp) + 8 tRNA(gln) + 8 tRNA(glu) + 5 tRNA(gly) + tRNA(ile) + 15 tRNA(leu) + 6 tRNA(lys) + 3 tRNA(met) + 4 tRNA(phe) + 5 tRNA(pro) + 9 tRNA(ser) + 10 tRNA(thr) + tRNA(trp) + 5 tRNA(tyr) + 7 tRNA(val) | cytosol | - | APOC2 | - Closed in the default model.
MAR05159 | 297 ATP + 3 glycyl-tRNA(gly) + 298 H2O + 15 L-alanyl-tRNA(ala) + 4 L-arginyl-tRNA(arg) + 7 L-aspartyl-tRNA(asp) + 6 L-glutaminyl-tRNA(gln) + 5 L-glutamyl-tRNA(glu) + L-histidyl-tRNA(his) + 11 L-leucyl-tRNA(leu) + 6 L-lysyl-tRNA(lys) + 3 L-methionyl-tRNA(met) + 4 L-phenylalanyl-tRNA(phe) + 3 L-prolyl-tRNA(pro) + 12 L-seryl-tRNA(ser) + 5 L-threonyl-tRNA(thr) + 3 L-tryptophanyl-tRNA(trp) + 2 L-tyrosyl-tRNA(tyr) + 9 L-valyl-tRNA(val) -> 297 ADP + apoC3 + 394 H+ + 297 Pi + 15 tRNA(ala) + 4 tRNA(arg) + 7 tRNA(asp) + 6 tRNA(gln) + 5 tRNA(glu) + 3 tRNA(gly) + tRNA(his) + 11 tRNA(leu) + 6 tRNA(lys) + 3 tRNA(met) + 4 tRNA(phe) + 3 tRNA(pro) + 12 tRNA(ser) + 5 tRNA(thr) + 3 tRNA(trp) + 2 tRNA(tyr) + 9 tRNA(val) | cytosol | - | APOC3 | - Closed in the default model.
MAR05160 | 8022 ATP + 262 glycyl-tRNA(gly) + 8023 H2O + 134 L-alanyl-tRNA(ala) + 134 L-arginyl-tRNA(arg) + 138 L-asparaginyl-tRNA(asn) + 176 L-aspartyl-tRNA(asp) + 48 L-cysteinyl-tRNA(cys) + 110 L-glutaminyl-tRNA(gln) + 186 L-glutamyl-tRNA(glu) + 62 L-histidyl-tRNA(his) + 104 L-isoleucyl-tRNA(ile) + 166 L-leucyl-tRNA(leu) + 154 L-lysyl-tRNA(lys) + 48 L-methionyl-tRNA(met) + 98 L-phenylalanyl-tRNA(phe) + 114 L-prolyl-tRNA(pro) + 278 L-seryl-tRNA(ser) + 182 L-threonyl-tRNA(thr) + 60 L-tryptophanyl-tRNA(trp) + 98 L-tyrosyl-tRNA(tyr) + 122 L-valyl-tRNA(val) -> 8022 ADP + fibrinogen + 10622 H+ + 8022 Pi + 134 tRNA(ala) + 134 tRNA(arg) + 138 tRNA(asn) + 176 tRNA(asp) + 48 tRNA(cys) + 110 tRNA(gln) + 186 tRNA(glu) + 262 tRNA(gly) + 62 tRNA(his) + 104 tRNA(ile) + 166 tRNA(leu) + 154 tRNA(lys) + 48 tRNA(met) + 98 tRNA(phe) + 114 tRNA(pro) + 278 tRNA(ser) + 182 tRNA(thr) + 60 tRNA(trp) + 98 tRNA(tyr) + 122 tRNA(val) | cytosol | - | FGA | - Closed in the default model.
MAR05161 | 1218 ATP + 31 glycyl-tRNA(gly) + 1219 H2O + 30 L-alanyl-tRNA(ala) + 9 L-arginyl-tRNA(arg) + 21 L-asparaginyl-tRNA(asn) + 25 L-aspartyl-tRNA(asp) + 12 L-cysteinyl-tRNA(cys) + 17 L-glutaminyl-tRNA(gln) + 25 L-glutamyl-tRNA(glu) + 13 L-histidyl-tRNA(his) + 18 L-isoleucyl-tRNA(ile) + 31 L-leucyl-tRNA(leu) + 35 L-lysyl-tRNA(lys) + 5 L-methionyl-tRNA(met) + 8 L-phenylalanyl-tRNA(phe) + 21 L-prolyl-tRNA(pro) + 18 L-seryl-tRNA(ser) + 22 L-threonyl-tRNA(thr) + 8 L-tryptophanyl-tRNA(trp) + 21 L-tyrosyl-tRNA(tyr) + 36 L-valyl-tRNA(val) -> 1218 ADP + 1618 H+ + haptoglobin + 1218 Pi + 30 tRNA(ala) + 9 tRNA(arg) + 21 tRNA(asn) + 25 tRNA(asp) + 12 tRNA(cys) + 17 tRNA(gln) + 25 tRNA(glu) + 31 tRNA(gly) + 13 tRNA(his) + 18 tRNA(ile) + 31 tRNA(leu) + 35 tRNA(lys) + 5 tRNA(met) + 8 tRNA(phe) + 21 tRNA(pro) + 18 tRNA(ser) + 22 tRNA(thr) + 8 tRNA(trp) + 21 tRNA(tyr) + 36 tRNA(val) | cytosol | - | - | - Closed in the default model.
MAR05162 | 2430 ATP + 62 glycyl-tRNA(gly) + 2431 H2O + 37 L-alanyl-tRNA(ala) + 42 L-arginyl-tRNA(arg) + 40 L-asparaginyl-tRNA(asn) + 36 L-aspartyl-tRNA(asp) + 48 L-cysteinyl-tRNA(cys) + 31 L-glutaminyl-tRNA(gln) + 56 L-glutamyl-tRNA(glu) + 24 L-histidyl-tRNA(his) + 22 L-isoleucyl-tRNA(ile) + 48 L-leucyl-tRNA(leu) + 49 L-lysyl-tRNA(lys) + 11 L-methionyl-tRNA(met) + 21 L-phenylalanyl-tRNA(phe) + 69 L-prolyl-tRNA(pro) + 56 L-seryl-tRNA(ser) + 61 L-threonyl-tRNA(thr) + 19 L-tryptophanyl-tRNA(trp) + 30 L-tyrosyl-tRNA(tyr) + 48 L-valyl-tRNA(val) -> 2430 ADP + 3239 H+ + 2430 Pi + plasminogen + 37 tRNA(ala) + 42 tRNA(arg) + 40 tRNA(asn) + 36 tRNA(asp) + 48 tRNA(cys) + 31 tRNA(gln) + 56 tRNA(glu) + 62 tRNA(gly) + 24 tRNA(his) + 22 tRNA(ile) + 48 tRNA(leu) + 49 tRNA(lys) + 11 tRNA(met) + 21 tRNA(phe) + 69 tRNA(pro) + 56 tRNA(ser) + 61 tRNA(thr) + 19 tRNA(trp) + 30 tRNA(tyr) + 48 tRNA(val) | cytosol | - | PLG | - Closed in the default model.
MAR05163 | 1866 ATP + 49 glycyl-tRNA(gly) + 1867 H2O + 42 L-alanyl-tRNA(ala) + 44 L-arginyl-tRNA(arg) + 25 L-asparaginyl-tRNA(asn) + 35 L-aspartyl-tRNA(asp) + 26 L-cysteinyl-tRNA(cys) + 26 L-glutaminyl-tRNA(gln) + 51 L-glutamyl-tRNA(glu) + 13 L-histidyl-tRNA(his) + 22 L-isoleucyl-tRNA(ile) + 51 L-leucyl-tRNA(leu) + 29 L-lysyl-tRNA(lys) + 9 L-methionyl-tRNA(met) + 21 L-phenylalanyl-tRNA(phe) + 33 L-prolyl-tRNA(pro) + 38 L-seryl-tRNA(ser) + 36 L-threonyl-tRNA(thr) + 14 L-tryptophanyl-tRNA(trp) + 21 L-tyrosyl-tRNA(tyr) + 37 L-valyl-tRNA(val) -> 1866 ADP + 2475 H+ + 1866 Pi + prothrombin + 42 tRNA(ala) + 44 tRNA(arg) + 25 tRNA(asn) + 35 tRNA(asp) + 26 tRNA(cys) + 26 tRNA(gln) + 51 tRNA(glu) + 49 tRNA(gly) + 13 tRNA(his) + 22 tRNA(ile) + 51 tRNA(leu) + 29 tRNA(lys) + 9 tRNA(met) + 21 tRNA(phe) + 33 tRNA(pro) + 38 tRNA(ser) + 36 tRNA(thr) + 14 tRNA(trp) + 21 tRNA(tyr) + 37 tRNA(val) | cytosol | - | F2 | - Closed in the default model.
MAR05164 | 2094 ATP + 52 glycyl-tRNA(gly) + 2095 H2O + 61 L-alanyl-tRNA(ala) + 27 L-arginyl-tRNA(arg) + 34 L-asparaginyl-tRNA(asn) + 45 L-aspartyl-tRNA(asp) + 40 L-cysteinyl-tRNA(cys) + 17 L-glutaminyl-tRNA(gln) + 42 L-glutamyl-tRNA(glu) + 19 L-histidyl-tRNA(his) + 15 L-isoleucyl-tRNA(ile) + 65 L-leucyl-tRNA(leu) + 58 L-lysyl-tRNA(lys) + 10 L-methionyl-tRNA(met) + 28 L-phenylalanyl-tRNA(phe) + 32 L-prolyl-tRNA(pro) + 41 L-seryl-tRNA(ser) + 30 L-threonyl-tRNA(thr) + 8 L-tryptophanyl-tRNA(trp) + 26 L-tyrosyl-tRNA(tyr) + 48 L-valyl-tRNA(val) -> MAM00186c + 2094 ADP + 2790 H+ + 2094 Pi + 61 tRNA(ala) + 27 tRNA(arg) + 34 tRNA(asn) + 45 tRNA(asp) + 40 tRNA(cys) + 17 tRNA(gln) + 42 tRNA(glu) + 52 tRNA(gly) + 19 tRNA(his) + 15 tRNA(ile) + 65 tRNA(leu) + 58 tRNA(lys) + 10 tRNA(met) + 28 tRNA(phe) + 32 tRNA(pro) + 41 tRNA(ser) + 30 tRNA(thr) + 8 tRNA(trp) + 26 tRNA(tyr) + 48 tRNA(val) | cytosol | - | TFRC | -
MAR05165 | 951 ATP + 18 glycyl-tRNA(gly) + 952 H2O + 39 L-alanyl-tRNA(ala) + 34 L-arginyl-tRNA(arg) + L-asparaginyl-tRNA(asn) + 11 L-aspartyl-tRNA(asp) + 2 L-cysteinyl-tRNA(cys) + 32 L-glutaminyl-tRNA(gln) + 40 L-glutamyl-tRNA(glu) + 2 L-histidyl-tRNA(his) + 2 L-isoleucyl-tRNA(ile) + 41 L-leucyl-tRNA(leu) + 13 L-lysyl-tRNA(lys) + 8 L-methionyl-tRNA(met) + 4 L-phenylalanyl-tRNA(phe) + 8 L-prolyl-tRNA(pro) + 14 L-seryl-tRNA(ser) + 12 L-threonyl-tRNA(thr) + 8 L-tryptophanyl-tRNA(trp) + 4 L-tyrosyl-tRNA(tyr) + 24 L-valyl-tRNA(val) -> 951 ADP + apoE + 1264 H+ + 951 Pi + 39 tRNA(ala) + 34 tRNA(arg) + tRNA(asn) + 11 tRNA(asp) + 2 tRNA(cys) + 32 tRNA(gln) + 40 tRNA(glu) + 18 tRNA(gly) + 2 tRNA(his) + 2 tRNA(ile) + 41 tRNA(leu) + 13 tRNA(lys) + 8 tRNA(met) + 4 tRNA(phe) + 8 tRNA(pro) + 14 tRNA(ser) + 12 tRNA(thr) + 8 tRNA(trp) + 4 tRNA(tyr) + 24 tRNA(val) | cytosol | - | APOE | -
MAR05166 | 801 ATP + 11 glycyl-tRNA(gly) + 802 H2O + 23 L-alanyl-tRNA(ala) + 17 L-arginyl-tRNA(arg) + 5 L-asparaginyl-tRNA(asn) + 16 L-aspartyl-tRNA(asp) + 19 L-glutaminyl-tRNA(gln) + 30 L-glutamyl-tRNA(glu) + 6 L-histidyl-tRNA(his) + 41 L-leucyl-tRNA(leu) + 22 L-lysyl-tRNA(lys) + 4 L-methionyl-tRNA(met) + 8 L-phenylalanyl-tRNA(phe) + 10 L-prolyl-tRNA(pro) + 16 L-seryl-tRNA(ser) + 12 L-threonyl-tRNA(thr) + 5 L-tryptophanyl-tRNA(trp) + 7 L-tyrosyl-tRNA(tyr) + 15 L-valyl-tRNA(val) -> 801 ADP + apoA1 + 1061 H+ + 801 Pi + 23 tRNA(ala) + 17 tRNA(arg) + 5 tRNA(asn) + 16 tRNA(asp) + 19 tRNA(gln) + 30 tRNA(glu) + 11 tRNA(gly) + 6 tRNA(his) + 41 tRNA(leu) + 22 tRNA(lys) + 4 tRNA(met) + 8 tRNA(phe) + 10 tRNA(pro) + 16 tRNA(ser) + 12 tRNA(thr) + 5 tRNA(trp) + 7 tRNA(tyr) + 15 tRNA(val) | cytosol | 3.4.24.19 | BMP1 | -
MAR05167 | 315 ATP + 5 glycyl-tRNA(gly) + 316 H2O + 8 L-alanyl-tRNA(ala) + 3 L-asparaginyl-tRNA(asn) + 7 L-aspartyl-tRNA(asp) + 5 L-cysteinyl-tRNA(cys) + 5 L-glutaminyl-tRNA(gln) + 10 L-glutamyl-tRNA(glu) + L-histidyl-tRNA(his) + 4 L-isoleucyl-tRNA(ile) + 6 L-leucyl-tRNA(leu) + 12 L-lysyl-tRNA(lys) + 3 L-methionyl-tRNA(met) + 9 L-phenylalanyl-tRNA(phe) + 3 L-prolyl-tRNA(pro) + 7 L-seryl-tRNA(ser) + 4 L-threonyl-tRNA(thr) + L-tryptophanyl-tRNA(trp) + L-tyrosyl-tRNA(tyr) + 11 L-valyl-tRNA(val) -> 315 ADP + 415 H+ + 315 Pi + thioredoxin + 8 tRNA(ala) + 3 tRNA(asn) + 7 tRNA(asp) + 5 tRNA(cys) + 5 tRNA(gln) + 10 tRNA(glu) + 5 tRNA(gly) + tRNA(his) + 4 tRNA(ile) + 6 tRNA(leu) + 12 tRNA(lys) + 3 tRNA(met) + 9 tRNA(phe) + 3 tRNA(pro) + 7 tRNA(ser) + 4 tRNA(thr) + tRNA(trp) + tRNA(tyr) + 11 tRNA(val) | cytosol | - | - | 14702039, 15164053, 16097034, 1874447, 1998498, 2176490, 2785919, 3170595 Closed in the default model.
MAR05168 | 498 ATP + 10 glycyl-tRNA(gly) + 499 H2O + 11 L-alanyl-tRNA(ala) + 9 L-arginyl-tRNA(arg) + 4 L-asparaginyl-tRNA(asn) + 12 L-aspartyl-tRNA(asp) + 3 L-cysteinyl-tRNA(cys) + 10 L-glutaminyl-tRNA(gln) + 6 L-glutamyl-tRNA(glu) + 3 L-histidyl-tRNA(his) + 9 L-isoleucyl-tRNA(ile) + 15 L-leucyl-tRNA(leu) + 11 L-lysyl-tRNA(lys) + 4 L-methionyl-tRNA(met) + 6 L-phenylalanyl-tRNA(phe) + 12 L-prolyl-tRNA(pro) + 8 L-seryl-tRNA(ser) + 12 L-threonyl-tRNA(thr) + 2 L-tryptophanyl-tRNA(trp) + 2 L-tyrosyl-tRNA(tyr) + 17 L-valyl-tRNA(val) -> 498 ADP + 666 H+ + mitothioredoxin + 498 Pi + 11 tRNA(ala) + 9 tRNA(arg) + 4 tRNA(asn) + 12 tRNA(asp) + 3 tRNA(cys) + 10 tRNA(gln) + 6 tRNA(glu) + 10 tRNA(gly) + 3 tRNA(his) + 9 tRNA(ile) + 15 tRNA(leu) + 11 tRNA(lys) + 4 tRNA(met) + 6 tRNA(phe) + 12 tRNA(pro) + 8 tRNA(ser) + 12 tRNA(thr) + 2 tRNA(trp) + 2 tRNA(tyr) + 17 tRNA(val) | cytosol | - | - | 10591208, 12032145, 12080052, 15461802, 15489334, 16195549 Closed in the default model.
MAR05169 | 855 ATP + 21 glycyl-tRNA(gly) + 856 H2O + 21 L-alanyl-tRNA(ala) + 20 L-arginyl-tRNA(arg) + 11 L-asparaginyl-tRNA(asn) + 10 L-aspartyl-tRNA(asp) + 5 L-cysteinyl-tRNA(cys) + 17 L-glutaminyl-tRNA(gln) + 22 L-glutamyl-tRNA(glu) + 6 L-histidyl-tRNA(his) + 10 L-isoleucyl-tRNA(ile) + 31 L-leucyl-tRNA(leu) + 19 L-lysyl-tRNA(lys) + 12 L-methionyl-tRNA(met) + 6 L-phenylalanyl-tRNA(phe) + 12 L-prolyl-tRNA(pro) + 20 L-seryl-tRNA(ser) + 12 L-threonyl-tRNA(thr) + 5 L-tryptophanyl-tRNA(trp) + 4 L-tyrosyl-tRNA(tyr) + 21 L-valyl-tRNA(val) -> 855 ADP + 1147 H+ + 855 Pi + STAR + 21 tRNA(ala) + 20 tRNA(arg) + 11 tRNA(asn) + 10 tRNA(asp) + 5 tRNA(cys) + 17 tRNA(gln) + 22 tRNA(glu) + 21 tRNA(gly) + 6 tRNA(his) + 10 tRNA(ile) + 31 tRNA(leu) + 19 tRNA(lys) + 12 tRNA(met) + 6 tRNA(phe) + 12 tRNA(pro) + 20 tRNA(ser) + 12 tRNA(thr) + 5 tRNA(trp) + 4 tRNA(tyr) + 21 tRNA(val) | cytosol | - | - | - Closed in the default model.
MAR05170 | 579 ATP + 13 glycyl-tRNA(gly) + 580 H2O + 10 L-alanyl-tRNA(ala) + 4 L-arginyl-tRNA(arg) + 3 L-asparaginyl-tRNA(asn) + 9 L-aspartyl-tRNA(asp) + 8 L-cysteinyl-tRNA(cys) + 4 L-glutaminyl-tRNA(gln) + 11 L-glutamyl-tRNA(glu) + 3 L-histidyl-tRNA(his) + 12 L-isoleucyl-tRNA(ile) + 28 L-leucyl-tRNA(leu) + 11 L-lysyl-tRNA(lys) + 4 L-methionyl-tRNA(met) + 5 L-phenylalanyl-tRNA(phe) + 19 L-prolyl-tRNA(pro) + 20 L-seryl-tRNA(ser) + 10 L-threonyl-tRNA(thr) + 3 L-tryptophanyl-tRNA(trp) + 4 L-tyrosyl-tRNA(tyr) + 12 L-valyl-tRNA(val) -> 579 ADP + GM2A + 767 H+ + 579 Pi + 10 tRNA(ala) + 4 tRNA(arg) + 3 tRNA(asn) + 9 tRNA(asp) + 8 tRNA(cys) + 4 tRNA(gln) + 11 tRNA(glu) + 13 tRNA(gly) + 3 tRNA(his) + 12 tRNA(ile) + 28 tRNA(leu) + 11 tRNA(lys) + 4 tRNA(met) + 5 tRNA(phe) + 19 tRNA(pro) + 20 tRNA(ser) + 10 tRNA(thr) + 3 tRNA(trp) + 4 tRNA(tyr) + 12 tRNA(val) | cytosol | - | - | - Closed in the default model.
MAR05171 | 975 ATP + 28 glycyl-tRNA(gly) + 976 H2O + 38 L-alanyl-tRNA(ala) + 23 L-arginyl-tRNA(arg) + 5 L-asparaginyl-tRNA(asn) + 14 L-aspartyl-tRNA(asp) + 6 L-cysteinyl-tRNA(cys) + 7 L-glutaminyl-tRNA(gln) + 15 L-glutamyl-tRNA(glu) + 10 L-histidyl-tRNA(his) + 6 L-isoleucyl-tRNA(ile) + 37 L-leucyl-tRNA(leu) + 14 L-lysyl-tRNA(lys) + 14 L-methionyl-tRNA(met) + 10 L-phenylalanyl-tRNA(phe) + 26 L-prolyl-tRNA(pro) + 25 L-seryl-tRNA(ser) + 10 L-threonyl-tRNA(thr) + 3 L-tryptophanyl-tRNA(trp) + 14 L-tyrosyl-tRNA(tyr) + 20 L-valyl-tRNA(val) -> 975 ADP + apocytochrome-C + 1308 H+ + 975 Pi + 38 tRNA(ala) + 23 tRNA(arg) + 5 tRNA(asn) + 14 tRNA(asp) + 6 tRNA(cys) + 7 tRNA(gln) + 15 tRNA(glu) + 28 tRNA(gly) + 10 tRNA(his) + 6 tRNA(ile) + 37 tRNA(leu) + 14 tRNA(lys) + 14 tRNA(met) + 10 tRNA(phe) + 26 tRNA(pro) + 25 tRNA(ser) + 10 tRNA(thr) + 3 tRNA(trp) + 14 tRNA(tyr) + 20 tRNA(val) | cytosol | - | - | - Closed in the default model.
MAR05172 | 1050 ATP + 18 glycyl-tRNA(gly) + 1051 H2O + 22 L-alanyl-tRNA(ala) + 12 L-arginyl-tRNA(arg) + 12 L-asparaginyl-tRNA(asn) + 26 L-aspartyl-tRNA(asp) + 6 L-cysteinyl-tRNA(cys) + 14 L-glutaminyl-tRNA(gln) + 15 L-glutamyl-tRNA(glu) + 9 L-histidyl-tRNA(his) + 12 L-isoleucyl-tRNA(ile) + 39 L-leucyl-tRNA(leu) + 18 L-lysyl-tRNA(lys) + 8 L-methionyl-tRNA(met) + 20 L-phenylalanyl-tRNA(phe) + 15 L-prolyl-tRNA(pro) + 31 L-seryl-tRNA(ser) + 25 L-threonyl-tRNA(thr) + 7 L-tryptophanyl-tRNA(trp) + 13 L-tyrosyl-tRNA(tyr) + 28 L-valyl-tRNA(val) -> 1050 ADP + glycogenin + 1389 H+ + 1050 Pi + 22 tRNA(ala) + 12 tRNA(arg) + 12 tRNA(asn) + 26 tRNA(asp) + 6 tRNA(cys) + 14 tRNA(gln) + 15 tRNA(glu) + 18 tRNA(gly) + 9 tRNA(his) + 12 tRNA(ile) + 39 tRNA(leu) + 18 tRNA(lys) + 8 tRNA(met) + 20 tRNA(phe) + 15 tRNA(pro) + 31 tRNA(ser) + 25 tRNA(thr) + 7 tRNA(trp) + 13 tRNA(tyr) + 28 tRNA(val) | cytosol | - | - | 10395894, 10721716, 15489334, 8602861, 8661012 Closed in the default model.
MAR05174 | 1425 ATP + 32 glycyl-tRNA(gly) + 1426 H2O + 34 L-alanyl-tRNA(ala) + 22 L-arginyl-tRNA(arg) + 20 L-asparaginyl-tRNA(asn) + 22 L-aspartyl-tRNA(asp) + 10 L-cysteinyl-tRNA(cys) + 13 L-glutaminyl-tRNA(gln) + 31 L-glutamyl-tRNA(glu) + 16 L-histidyl-tRNA(his) + 25 L-isoleucyl-tRNA(ile) + 38 L-leucyl-tRNA(leu) + 35 L-lysyl-tRNA(lys) + 7 L-methionyl-tRNA(met) + 21 L-phenylalanyl-tRNA(phe) + 20 L-prolyl-tRNA(pro) + 43 L-seryl-tRNA(ser) + 25 L-threonyl-tRNA(thr) + 9 L-tryptophanyl-tRNA(trp) + 17 L-tyrosyl-tRNA(tyr) + 35 L-valyl-tRNA(val) -> 1425 ADP + 1904 H+ + LPL + 1425 Pi + 34 tRNA(ala) + 22 tRNA(arg) + 20 tRNA(asn) + 22 tRNA(asp) + 10 tRNA(cys) + 13 tRNA(gln) + 31 tRNA(glu) + 32 tRNA(gly) + 16 tRNA(his) + 25 tRNA(ile) + 38 tRNA(leu) + 35 tRNA(lys) + 7 tRNA(met) + 21 tRNA(phe) + 20 tRNA(pro) + 43 tRNA(ser) + 25 tRNA(thr) + 9 tRNA(trp) + 17 tRNA(tyr) + 35 tRNA(val) | cytosol | - | - | - Closed in the default model.
MAR13078: PROTEIN_BS | 0.6 alanine + 0.377 arginine + 0.2881 asparagine + 0.359 aspartate + 0.145 cysteine + 0.386 glutamate + 0.322 glutamine + 0.538 glycine + 0.143 histidine + 0.324 isoleucine + 0.564 leucine + 0.57 lysine + 0.138 methionine + 0.219 phenylalanine + 0.313 proline + 0.43 serine + 0.386 threonine + 0.044 tryptophan + 0.182 tyrosine + 0.416 valine -> [protein] | cytosol | - | - | - Closed in the default model.